One subsystem of 487.517 (emmamglass/Bacterial_Pathogens_GENRE_Database), a genome-scale metabolic model of Neisseria meningitidis: 18 reactions and 15 genes.
The model file names no subsystems; reactions are grouped by the subsystem or pathway that their identifiers have in BiGG, VMH, KEGG or MetaCyc, so a group may be only a fragment of its pathway.
Gene identifiers with a prefix, such as nma:NMA0702, appear to be sequence matches in KEGG and can belong to other species.

reaction | equation | compartment | EC | gene rule | PMID
7-carboxy-7-carbaguanine:ammonia ligase (ADP-forming) | 2-amino-4-oxo-4,7-dihydro-3H-pyrrolo[2,3-d]pyrimidine-5-carboxylate + NH3 + ATP → 7-Cyano-7-deazaguanine + H2O + ADP + Phosphate + H+ | cytosol | 6.3.4.20 | nma:NMA0702 | -
7-Aminomethyl-7-Carbaguanine:Nadp+ Oxidoreductase | Base Q + 2 NADP ⇌ 7-Cyano-7-deazaguanine + 2 NADPH + 3 H+ | cytosol | 1.7.1.13 | nma:NMA2170 | -
Gtp 8,9-Hydrolase | GTP + H2O → Formamidopyrimidine nucleoside triphosphate + H+ | cytosol | 3.5.4.16 | fpd:CTM68_01020 or nme:NMB0803 | -
Formamidopyrimidine Nucleoside Triphosphate Amidohydrolase | H2O + Formamidopyrimidine nucleoside triphosphate ⇌ Formate + 2,5-Diaminopyrimidine nucleoside triphosphate + H+ | cytosol | 3.5.4.16 | fpd:CTM68_01020 or nme:NMB0803 | -
2,5-Diaminopyrimidine Nucleoside Triphosphate Mutase | 2,5-Diaminopyrimidine nucleoside triphosphate ⇌ 2,5-Diamino-6-(5'-triphosphoryl-3',4'-trihydroxy-2'-oxopentyl)- amino-4-oxopyrimidine | cytosol | 3.5.4.16 | fpd:CTM68_01020 or nme:NMB0803 | -
2-Amino-4-Hydroxy-6-(Erythro-1,2,3-Trihydroxypropyl) Dihydropteridine Triphosphate Hydrolase | 2,5-Diamino-6-(5'-triphosphoryl-3',4'-trihydroxy-2'-oxopentyl)- amino-4-oxopyrimidine → 7,8-Dihydroneopterin 3'-triphosphate + H2O | cytosol | 3.5.4.16 | fpd:CTM68_01020 or nme:NMB0803 | -
2-Amino-4-Hydroxy-6-(Erythro-1,2,3-Trihydroxypropyl) Dihydropteridine Triphosphate Lyase | 7,8-Dihydroneopterin 3'-triphosphate ⇌ Triphosphate + 6-Pyruvoyltetrahydropterin | cytosol | 4.2.3.12 | nma:NMA0704 | -
7,8-Dihydroneopterin 3'-Triphosphate Acetaldehyde-Lyase (6-Carboxy-5,6,7,8-Tetrahydropterin And Triphosphate-Forming) | H2O + 7,8-Dihydroneopterin 3'-triphosphate ⇌ 2-amino-4-oxo-3,4,5,6,7,8-hexahydropteridine-6-carboxylate + H+ + Acetaldehyde + Triphosphate | cytosol | 4.1.2.50 | nma:NMA0704 | -
Dihydroneopterin triphosphate pyrophosphatase | H2O + 7,8-Dihydroneopterin 3'-triphosphate → Dihydroneopterin phosphate + PPi + H+ | cytosol | 3.6.1.-, 3.6.1.67 | nmw:NMAA_0490 | -
Aminodeoxychorismate Synthase | L-Glutamine + Chorismate ⇌ ADC + L-Glutamate | cytosol | 2.6.1.85 | roa:Pd630_LPD03332 or nmx:NMA510612_0522 or ncz:NCTC10294_01743 or rha:RHA1_ro06665 | -
Folylpolyglutamate synthase | ATP + L-Glutamate + Tetrahydrofolate ⇌ THF-L-glutamate + ADP + Phosphate + H+ | cytosol | 6.3.2.17 | koa:H3L93_08340 or nmw:NMAA_0530 | -
Tetrahydrofolyl-[Glu](n):L-glutamate gamma-ligase (ADP-forming) | ATP + L-Glutamate ⇌ ADP + Phosphate + THF-L-glutamate | cytosol | 6.3.2.17 | koa:H3L93_08340 or nmw:NMAA_0530 | -
7,8-dihydrofolate synthetase | ATP + L-Glutamate + Dihydropteroate → ADP + Phosphate + H+ + Dihydrofolate | cytosol | 6.3.2.12, 6.3.2.17 | koa:H3L93_08340 or nmw:NMAA_0530 | -
Aminodeoxychorismate Lyase | ADC → Pyruvate + H+ + ABEE | cytosol | 4.1.3.38 | nmx:NMA510612_0522 or ncz:NCTC10294_01743 | -
(2-amino-4-hydroxy-7,8-dihydropteridin-6-yl)methyl-diphosphate:4-aminobenzoate 2-amino-4-hydroxydihydropteridine-6-methenyltransferase | ABEE + 2-Amino-4-hydroxy-6-hydroxymethyl-7-8-dihydropteridinediphosphate → Dihydropteroate + PPi | cytosol | 2.5.1.15 | nmw:NMAA_1408 | -
2-Amino-4-hydroxy-6-hydroxymethyl-7,8-dihydropteridine:4- | 6-hydroxymethyl dihydropterin + ABEE ⇌ H2O + Dihydropteroate | cytosol | 2.5.1.15 | nmw:NMAA_1408 | -
Dihydroneopterin Aldolase | Dihydroneopterin ⇌ Glycolaldehyde + 6-hydroxymethyl dihydropterin | cytosol | 4.1.2.25 | nmp:NMBB_1192 | -
2-amino-4-hydroxy-6-hydroxymethyldihydropteridine diphosphokinase | ATP + 6-hydroxymethyl dihydropterin ⇌ AMP + 2 H+ + 2-Amino-4-hydroxy-6-hydroxymethyl-7-8-dihydropteridinediphosphate | cytosol | 2.7.6.3 | nma:NMA0958 | -

Genes: nma:NMA0702, fpd:CTM68_01020, nme:NMB0803, roa:Pd630_LPD03332, nmx:NMA510612_0522, ncz:NCTC10294_01743, rha:RHA1_ro06665, nma:NMA2170, nmw:NMAA_1408, nma:NMA0958, nma:NMA0704, nmw:NMAA_0490, koa:H3L93_08340, nmw:NMAA_0530, nmp:NMBB_1192

Subsystem: Folate biosynthesis